One subsystem of BiGGr 562_29101, a genome-scale metabolic model of Escherichia coli (genome 562.29101): 9 reactions and 12 genes.
The model file names no subsystems; reactions are grouped by the subsystem or pathway that their identifiers have in BiGG, VMH, KEGG or MetaCyc, so a group may be only a fragment of its pathway.

1. methylglyoxal synthase, EC 4.2.3.3
   glycerone phosphate(2-) -> methylglyoxal + phosphate  (cytosol)
   Genes: HEONIOLP_04836
   Rhea 17937

2. lactoylglutathione lyase, EC 4.4.1.5
   glutathionate(1-) + methylglyoxal -> (R)-S-lactoylglutathionate(1-)  (cytosol)
   Genes: HEONIOLP_05247
   Rhea 19069

3. hydroxyacylglutathione hydrolase, EC 3.1.2.6
   H2O + (R)-S-lactoylglutathionate(1-) -> glutathionate(1-) + hydron + (R)-lactate  (cytosol)
   Genes: HEONIOLP_04044
   Rhea 25245

4. aldose reductase (methylglyoxal), EC 1.1.1, 1.1.1.-
   hydron + methylglyoxal + NADPH(4-) -> hydroxyacetone + NADP(3-)  (cytosol)
   Genes: HEONIOLP_02229 or HEONIOLP_04039 or HEONIOLP_05110 or HEONIOLP_02220 or (HEONIOLP_04103 and HEONIOLP_04106)
   Rhea 27986

5. L-Lactaldehyde:NADP+ 1-oxidoreductase, EC 1.1.1.283, 1.2.1.49
   hydron + methylglyoxal + NADPH(4-) -> (S)-lactaldehyde + NADP(3-)  (cytosol)
   Rhea 21748

6. D-Lactaldehyde:NAD+ 1-oxidoreductase, EC 1.1.1.78, 1.1.1.79
   hydron + methylglyoxal + NADH(2-) -> (R)-lactaldehyde + NAD(1-)  (cytosol)
   Genes: HEONIOLP_03293
   Rhea 24528

7. aldose reductase (methylglyoxal) (nadh)
   hydron + methylglyoxal + NADH(2-) -> hydroxyacetone + NAD(1-)  (cytosol)
   Genes: HEONIOLP_05121
   Rhea 35615

8. glyoxalase III, EC 4.2.1.130
   H2O + methylglyoxal -> hydron + (R)-lactate  (cytosol)
   Genes: HEONIOLP_04910
   Rhea 27754

9. Aminoacetone:oxygen oxidoreductase(deaminating)(flavin-containing), EC 1.4.3.21, 1.4.3.4, 1.4.3.6
   ammonioacetone + H2O + dioxygen -> hydrogen peroxide + methylglyoxal + ammonium  (cytosol)
   Rhea 28186

Genes: HEONIOLP_04836, HEONIOLP_05247, HEONIOLP_04910, HEONIOLP_04044, HEONIOLP_02229, HEONIOLP_04039, HEONIOLP_05110, HEONIOLP_02220, HEONIOLP_04103, HEONIOLP_04106, HEONIOLP_03293, HEONIOLP_05121

Subsystem: Methylglyoxal Metabolism